RNA polymerase - Listeria monocytogenes HCC23 (serotype 4a)
KEGG pathway lmh03020
Organism: Listeria monocytogenes HCC23 (serotype 4a) (Prokaryotes > Bacteria > Bacilli > Listeria)
Projected from a reference pathway through KEGG orthologs, so not all of it need apply to this organism.
Class: Genetic Information Processing > Transcription

Genes
rpoB (LMHCC_2373): DNA-directed RNA polymerase, beta subunit [K03043; EC 2.7.7.6]
rpoC (LMHCC_2372): DNA-directed RNA polymerase, beta subunit [K03046; EC 2.7.7.6]
rpoA (LMHCC_2928): DNA-directed RNA polymerase, alpha subunit [K03040; EC 2.7.7.6]
rpoZ (LMHCC_0730): DNA-directed RNA polymerase, omega subunit [K03060; EC 2.7.7.6]
rpoE (LMHCC_0036): DNA-directed RNA polymerase, delta subunit [K03048]
